One subsystem of NP_bin_29_pep (JianfengLiu1/Biohydrogen_GEMs_iMeta), a genome-scale metabolic model of an organism or community that the file does not name: 3 reactions.
The model file names no subsystems; reactions are grouped by the subsystem or pathway that their identifiers have in BiGG, VMH, KEGG or MetaCyc, so a group may be only a fragment of its pathway.

1. Aminoacetaldehyde oxidation
   Aminoacetaldehyde + H2O + Nicotinamide adenine dinucleotide ⇌ Glycine + 2 H+ + Nicotinamide adenine dinucleotide - reduced  (cytosol)

2. Metanesulfonate reductase  NADPH2, EC 1.8.2.2
   Methanethiol + 3 H2O + 3 Nicotinamide adenine dinucleotide phosphate ⇌ 4 H+ + Methanesulfonate + 3 Nicotinamide adenine dinucleotide phosphate - reduced  (cytosol)

3. Adenosine 5'-phosphosulfate reductase;, EC 1.8.4.10
   Adenosine 5'-phosphosulfate + Reduced thioredoxin → AMP + 2 H+ + Sulfite + Oxidized thioredoxin  (cytosol)

Subsystem: Sulfur metabolism